One subsystem of Path2Models BMID000000142107, a genome-scale metabolic model of Mycobacterium tuberculosis KZN 605: 22 reactions and 14 genes.
The model assigns no subsystems; reactions are grouped by the KEGG pathway of their KEGG reaction, so a group may be only a fragment of its pathway. Arrows are two-way because the pipeline did not curate directions.

- H(+) + (6R)-5,10-methylenetetrahydrofolate + dUMP + NADPH <-> dTMP + NADP(+) + (6S)-5,6,7,8-tetrahydrofolate in the intracellular. 5,10-methylenetetrahydrofolate,NADPH:dUMP C-methyltransferase (EC 2.1.1.148), encoded by TBXG_001211. KEGG R06613.
- (6R)-5,10-methylenetetrahydrofolate + dUMP <-> dTMP + dihydrofolate(2-) in the intracellular. 5,10-Methylenetetrahydrofolate:dUMP C-methyltransferase (EC 2.1.1.45), encoded by TBXG_001201. KEGG R02101.
- H(+) + NADH(2-) + dihydrofolate(2-) <-> (6S)-5,6,7,8-tetrahydrofolate + NAD(+) in the intracellular. 5,6,7,8-tetrahydrofolate:NAD+ oxidoreductase (EC 1.5.1.3), encoded by TBXG_001202. KEGG R00936.
- H(+) + NADH(2-) + folate <-> dihydrofolate(2-) + NAD(+) in the intracellular. dihydrofolate:NAD+ oxidoreductase (EC 1.5.1.3), encoded by TBXG_001202. KEGG R02235.
- H(+) + dihydrofolate(2-) + NADPH <-> NADP(+) + (6S)-5,6,7,8-tetrahydrofolate in the intracellular. 5,6,7,8-tetrahydrofolate:NADP+ oxidoreductase (EC 1.5.1.3), encoded by TBXG_001202. KEGG R00939.
- H(+) + NADPH + folate <-> dihydrofolate(2-) + NADP(+) in the intracellular. dihydrofolate:NADP+ oxidoreductase (EC 1.5.1.3), encoded by TBXG_001202. KEGG R02236.
- (6R)-5,10-methylenetetrahydrofolate + NADP(+) <-> (6R)-5,10-methenyltetrahydrofolate + NADPH in the intracellular. 5,10-methylenetetrahydrofolate:NADP+ oxidoreductase (EC 1.5.1.5), encoded by TBXG_003384. KEGG R01220.
- H2O + N(1)-(5-phospho-D-ribosyl)glycinamide(1-) + (6R)-5,10-methenyltetrahydrofolate <-> 2 H(+) + N(2)-formyl-N(1)-(5-phospho-D-ribosyl)glycinamide(2-) + (6S)-5,6,7,8-tetrahydrofolate in the intracellular. R04326 (EC 2.1.2.2), encoded by TBXG_000387 or TBXG_003013. KEGG R04326.
- H(+) + N(2)-formyl-N(1)-(5-phospho-D-ribosyl)glycinamide(2-) + (6S)-5,6,7,8-tetrahydrofolate <-> 10-formyltetrahydrofolate(2-) + N(1)-(5-phospho-D-ribosyl)glycinamide(1-) in the intracellular. 10-Formyltetrahydrofolate:5'-phosphoribosylglycinamide formyltransferase (EC 2.1.2.2), encoded by TBXG_000387 or TBXG_003013 or TBXG_003012. KEGG R04325.
- 10-formyltetrahydrofolate(2-) + 5-amino-1-(5-phospho-D-ribosyl)imidazole-4-carboxamide(2-) <-> 5-formamido-1-(5-phospho-D-ribosyl)imidazole-4-carboxamide(2-) + (6S)-5,6,7,8-tetrahydrofolate in the intracellular. 10-Formyltetrahydrofolate:5'-phosphoribosyl-5-amino-4-imidazolecarboxamide formyltransferase (EC 2.1.2.3), encoded by TBXG_003012 or TBXG_000387 or TBXG_003013. KEGG R04560.
- (6R)-5,10-methylenetetrahydrofolate + H2O + glycine <-> L-serine + (6S)-5,6,7,8-tetrahydrofolate in the intracellular. 5,10-Methylenetetrahydrofolate:glycine hydroxymethyltransferase (EC 2.1.2.1), encoded by TBXG_000070 or TBXG_002871 or TBXG_001752. KEGG R00945.
- NH4(+) + dihydrolipoylprotein + (6R)-5,10-methylenetetrahydrofolate <-> (6S)-5,6,7,8-tetrahydrofolate + S(8)-aminomethyldihydrolipoylprotein in the intracellular. S-aminomethyldihydrolipoylprotein:(6S)-tetrahydrofolate aminomethyltransferase (ammonia-forming) (EC 2.1.2.10), encoded by TBXG_001752 or TBXG_000070 or TBXG_002871. KEGG R04125.
- L-methionine zwitterion + (6S)-5,6,7,8-tetrahydrofolate <-> homocysteine zwitterion + 5-methyltetrahydrofolate(2-) in the intracellular. 5-Methyltetrahydrofolate:L-homocysteine S-methyltransferase (EC 2.1.1.13, 2.1.1.14), encoded by TBXG_001840 or TBXG_001501. KEGG R00946.
- H2O + 10-formyltetrahydrofolate(2-) <-> H(+) + formate + (6S)-5,6,7,8-tetrahydrofolate in the intracellular. 10-Formyltetrahydrofolate amidohydrolase (EC 3.5.1.10), encoded by TBXG_000997. KEGG R00944.
- ATP + formate + (6S)-5,6,7,8-tetrahydrofolate <-> 10-formyltetrahydrofolate(2-) + ADP + phosphate in the intracellular. Formate:tetrahydrofolate ligase (ADP-forming) (EC 3.5.4.9, 6.3.4.3), encoded by TBXG_000387 or TBXG_003012 or TBXG_003013. KEGG R00943.
- H2O + (6R)-5,10-methenyltetrahydrofolate <-> H(+) + 10-formyltetrahydrofolate(2-) in the intracellular. 5,10-Methenyltetrahydrofolate 5-hydrolase (decyclizing) (EC 3.5.4.9, 6.3.4.3), encoded by TBXG_003384. KEGG R01655.
- (6S)-5,6,7,8-tetrahydrofolate + N-formylmethionyl-tRNA(fMet) <-> 10-formyltetrahydrofolate(2-) + Met-tRNA(Met) in the intracellular. 10-Formyltetrahydrofolate:L-methionyl-tRNA N-formyltransferase (EC 2.1.2.9), encoded by TBXG_002553. KEGG R03940.
- 2 H(+) + 2 NADH(2-) + folate <-> (6S)-5,6,7,8-tetrahydrofolate + 2 NAD(+) in the intracellular. 5,6,7,8-tetrahydrofolate:NAD+ oxidoreductase (EC 1.5.1.3), encoded by TBXG_001202. KEGG R00937.
- (6R)-5,10-methylenetetrahydrofolate + NAD(+) <-> NADH(2-) + (6R)-5,10-methenyltetrahydrofolate in the intracellular. 5,10-methylenetetrahydrofolate:NAD+ oxidoreductase (EC 1.5.1.15, 1.5.1.5), encoded by TBXG_003384. KEGG R01218.
- H2O + (6R)-5,10-methenyltetrahydrofolate <-> H(+) + 5-Formyltetrahydrofolate in the intracellular. S-Aminomethyldihydrolipoylprotein:(6S)-tetrahydrofolate aminomethyltransferase (ammonia-forming) (EC 2.1.2.10), encoded by TBXG_001752. KEGG R02300.
- 2 H(+) + 2 NADPH + folate <-> 2 NADP(+) + (6S)-5,6,7,8-tetrahydrofolate in the intracellular. 5,6,7,8-tetrahydrofolate:NADP+ oxidoreductase (EC 1.5.1.3), encoded by TBXG_001202. KEGG R00940.
- D-alanine zwitterion + (6R)-5,10-methylenetetrahydrofolate + H2O <-> 2-methylserine zwitterion + (6S)-5,6,7,8-tetrahydrofolate in the intracellular. 5,10-Methylenetetrahydrofolate:D-alanine 2-hydroxymethyltransferase (EC 2.1.2.7), encoded by TBXG_000070 or TBXG_001752 or TBXG_002871. KEGG R01225.

Genes: TBXG_000387, TBXG_003013, TBXG_003012, TBXG_001211, TBXG_001201, TBXG_000070, TBXG_002871, TBXG_001752, TBXG_001840, TBXG_001501, TBXG_000997, TBXG_001202, TBXG_003384, TBXG_002553

Subsystem: One carbon pool by folate